Fatty acid synthesis in Bacillus pseudomycoides Rock3 17 (part 2 of 2)
Subsystem of AGORA2 Bacillus pseudomycoides Rock3 17, a genome-scale metabolic model of Bacillus pseudomycoides Rock3 17, version 2.01. It holds 153 reactions and 30 genes.

79. 8-methyl-3-oxo-nonanoyl-ACPNADP+ oxidoreductase (3OAR8M9), EC 1.1.1.100
   8-methyl-3-oxo-nonanoyl-ACP + H+ + NADPH ⇌ 8-methyl-3-hydroxy-nonanoyl-ACP + NADP+  (cytosol)
   Genes: Bacillus_pseudomycoides_Rock3_17__.RAST.CDS.3314 or Bacillus_pseudomycoides_Rock3_17__.RAST.CDS.1794 or Bacillus_pseudomycoides_Rock3_17__.RAST.CDS.2202 or Bacillus_pseudomycoides_Rock3_17__.RAST.CDS.4412 or Bacillus_pseudomycoides_Rock3_17__.RAST.CDS.3465 or Bacillus_pseudomycoides_Rock3_17__.RAST.CDS.336 or Bacillus_pseudomycoides_Rock3_17__.RAST.CDS.4106 or Bacillus_pseudomycoides_Rock3_17__.RAST.CDS.2962 or Bacillus_pseudomycoides_Rock3_17__.RAST.CDS.920 or Bacillus_pseudomycoides_Rock3_17__.RAST.CDS.1674

80. 6-methyl-trans-hept-2-enoyl-ACPNAD+ oxidoreductase (A-specific) (EAR6M7x), EC 1.3.1.9
   6-methyl-trans-hept-2-enoyl-ACP + H+ + NADH → 6-methyl-heptanoyl-ACP + NAD+  (cytosol)
   Genes: Bacillus_pseudomycoides_Rock3_17__.RAST.CDS.1007 or Bacillus_pseudomycoides_Rock3_17__.RAST.CDS.1025

81. 8mtnon2eACP[c][e]:nad[c]P+ oxidoreductase (A-specific) (EAR8M9), EC 1.3.1.10
   8-methyl-trans-non-2-enoyl-ACP + H+ + NADPH → 8-methyl-nonanoyl-ACP + NADP+  (cytosol)
   Genes: Bacillus_pseudomycoides_Rock3_17__.RAST.CDS.2650

82. 8-methyl-nonanoyl-ACPmalonyl-[acyl-carrier-protein] C-acyltransferase (decarboxylating) (3OAS8M9), EC 2.3.1.41
   8-methyl-nonanoyl-ACP + H+ + Malonyl-[acyl-carrier protein] → 10-methyl-3-oxo-undecanoyl-ACP + acyl carrier protein + CO2  (cytosol)
   Genes: (Bacillus_pseudomycoides_Rock3_17__.RAST.CDS.2853 or Bacillus_pseudomycoides_Rock3_17__.RAST.CDS.978) and Bacillus_pseudomycoides_Rock3_17__.RAST.CDS.979

83. 10-methyl-3-oxo-undecanoyl-ACPNADP+ oxidoreductase (3OAR10M11), EC 1.1.1.100
   10-methyl-3-oxo-undecanoyl-ACP + H+ + NADPH ⇌ 10-methyl-3-hydroxy-undecanoyl-ACP + NADP+  (cytosol)
   Genes: Bacillus_pseudomycoides_Rock3_17__.RAST.CDS.336 or Bacillus_pseudomycoides_Rock3_17__.RAST.CDS.2962 or Bacillus_pseudomycoides_Rock3_17__.RAST.CDS.4106 or Bacillus_pseudomycoides_Rock3_17__.RAST.CDS.920 or Bacillus_pseudomycoides_Rock3_17__.RAST.CDS.1674 or Bacillus_pseudomycoides_Rock3_17__.RAST.CDS.3314 or Bacillus_pseudomycoides_Rock3_17__.RAST.CDS.1794 or Bacillus_pseudomycoides_Rock3_17__.RAST.CDS.2202 or Bacillus_pseudomycoides_Rock3_17__.RAST.CDS.4412 or Bacillus_pseudomycoides_Rock3_17__.RAST.CDS.3465

84. 8-methyl-trans-non-2-enoyl-ACPNAD+ oxidoreductase (A-specific) (EAR8M9x), EC 1.3.1.9
   8-methyl-trans-non-2-enoyl-ACP + H+ + NADH → 8-methyl-nonanoyl-ACP + NAD+  (cytosol)
   Genes: Bacillus_pseudomycoides_Rock3_17__.RAST.CDS.1025 or Bacillus_pseudomycoides_Rock3_17__.RAST.CDS.1007

85. 3-hydroxyacyl-CoA dehydratase (3-hydroxyisobutyryl-CoA) (ECOAH12), EC 4.2.1.17
   2-Methylprop-2-enoyl-CoA + H2O → (S)-3-Hydroxyisobutyryl-CoA  (cytosol)
   Genes: Bacillus_pseudomycoides_Rock3_17__.RAST.CDS.4009

86. 3-hydroxyacyl-CoA ((R)-3-hydroxybutanoyl-CoA) (ECOAH1R), EC 4.2.1.55
   (R)-3-hydroxybutanoyl-CoA(4-) ⇌ crotonoyl-CoA(4-) + H2O  (cytosol)
   Genes: Bacillus_pseudomycoides_Rock3_17__.RAST.CDS.1230 or Bacillus_pseudomycoides_Rock3_17__.RAST.CDS.818

87. 3-hydroxyacyl-CoA dehydratase (3-hydroxybutanoyl-CoA) (ECOAH1), EC 4.2.1.17
   (S)-3-hydroxybutanoyl-CoA(4-) ⇌ crotonoyl-CoA(4-) + H2O  (cytosol)
   Genes: Bacillus_pseudomycoides_Rock3_17__.RAST.CDS.4009

88. 2-Methylprop-2-enoyl-CoA (2-Methylbut-2-enoyl-CoA) (ECOAH9), EC 4.2.1.17
   2-methylcrotonoyl-CoA(4-) + H2O ⇌ (2S,3S)-3-hydroxy-2-methylbutanoyl-CoA(4-)  (cytosol)
   Genes: Bacillus_pseudomycoides_Rock3_17__.RAST.CDS.4009 or Bacillus_pseudomycoides_Rock3_17__.RAST.CDS.4475

89. 3-hydroxyacyl-CoA dehydrogenase (2-Methylacetoacetyl-CoA) (HACD9), EC 1.1.1.35
   (2S,3S)-3-hydroxy-2-methylbutanoyl-CoA(4-) + NAD+ ⇌ 2-methylacetoacetyl-CoA(4-) + H+ + NADH  (cytosol)
   Genes: Bacillus_pseudomycoides_Rock3_17__.RAST.CDS.4475 and (Bacillus_pseudomycoides_Rock3_17__.RAST.CDS.4185 or Bacillus_pseudomycoides_Rock3_17__.RAST.CDS.4475)

90. Fatty-Acid- Coenzyme A Ligase (Tetradecanoate) (FACOAL140i), EC 6.2.1.3
   ATP + CoA + tetradecanoate (n-C14:0) → AMP + Diphosphate + Tetradecanoyl-CoA (n-C14:0CoA)  (cytosol)
   Genes: Bacillus_pseudomycoides_Rock3_17__.RAST.CDS.4011 or Bacillus_pseudomycoides_Rock3_17__.RAST.CDS.5452 or Bacillus_pseudomycoides_Rock3_17__.RAST.CDS.3058 or Bacillus_pseudomycoides_Rock3_17__.RAST.CDS.900 or Bacillus_pseudomycoides_Rock3_17__.RAST.CDS.4796 or Bacillus_pseudomycoides_Rock3_17__.RAST.CDS.6041 or Bacillus_pseudomycoides_Rock3_17__.RAST.CDS.4188

91. C160 Fatty Acid Activation (FACOAL160i), EC 6.2.1.3
   ATP + CoA + Hexadecanoate (n-C16:0) → AMP + Palmitoyl-CoA (n-C16:0CoA) + Diphosphate  (cytosol)
   Genes: (Bacillus_pseudomycoides_Rock3_17__.RAST.CDS.900 or Bacillus_pseudomycoides_Rock3_17__.RAST.CDS.6041 or Bacillus_pseudomycoides_Rock3_17__.RAST.CDS.4188 or Bacillus_pseudomycoides_Rock3_17__.RAST.CDS.4796 or Bacillus_pseudomycoides_Rock3_17__.RAST.CDS.5452 or Bacillus_pseudomycoides_Rock3_17__.RAST.CDS.3058 or Bacillus_pseudomycoides_Rock3_17__.RAST.CDS.4011) or (Bacillus_pseudomycoides_Rock3_17__.RAST.CDS.2146 or Bacillus_pseudomycoides_Rock3_17__.RAST.CDS.2224)

92. Fatty-Acid- Coenzyme A Ligase (Hexadecenoate) (FACOAL161)
   ATP + CoA + Hexadecenoate (n-C16:1) ⇌ AMP + Hexadecenoyl-CoA (n-C16:1CoA) + Diphosphate  (cytosol)
   Genes: Bacillus_pseudomycoides_Rock3_17__.RAST.CDS.6041 or Bacillus_pseudomycoides_Rock3_17__.RAST.CDS.4796 or Bacillus_pseudomycoides_Rock3_17__.RAST.CDS.4188 or Bacillus_pseudomycoides_Rock3_17__.RAST.CDS.900 or Bacillus_pseudomycoides_Rock3_17__.RAST.CDS.5452 or Bacillus_pseudomycoides_Rock3_17__.RAST.CDS.3058 or Bacillus_pseudomycoides_Rock3_17__.RAST.CDS.4011

93. C180 Fatty Acid Activation (FACOAL180i), EC 6.2.1.3
   ATP + CoA + octadecanoate (n-C18:0) → AMP + Diphosphate + Stearoyl-CoA (n-C18:0CoA)  (cytosol)
   Genes: Bacillus_pseudomycoides_Rock3_17__.RAST.CDS.4011 or Bacillus_pseudomycoides_Rock3_17__.RAST.CDS.3058 or Bacillus_pseudomycoides_Rock3_17__.RAST.CDS.5452 or Bacillus_pseudomycoides_Rock3_17__.RAST.CDS.900 or Bacillus_pseudomycoides_Rock3_17__.RAST.CDS.6041 or Bacillus_pseudomycoides_Rock3_17__.RAST.CDS.4188 or Bacillus_pseudomycoides_Rock3_17__.RAST.CDS.4796

94. C181 Fatty Acid Activation (FACOAL181i), EC 6.2.1.3
   ATP + CoA + octadecenoate (n-C18:1) → AMP + Octadecenoyl-CoA (n-C18:1CoA) + Diphosphate  (cytosol)
   Genes: Bacillus_pseudomycoides_Rock3_17__.RAST.CDS.900 or Bacillus_pseudomycoides_Rock3_17__.RAST.CDS.4188 or Bacillus_pseudomycoides_Rock3_17__.RAST.CDS.6041 or Bacillus_pseudomycoides_Rock3_17__.RAST.CDS.4796 or Bacillus_pseudomycoides_Rock3_17__.RAST.CDS.4011 or Bacillus_pseudomycoides_Rock3_17__.RAST.CDS.5452 or Bacillus_pseudomycoides_Rock3_17__.RAST.CDS.3058

95. fatty-acid--CoA ligase (ANTEISO15) (FACOALAI15), EC 6.2.1.3
   ATP + CoA + Fatty acid (Anteiso-C15:0) ⇌ fa4coa,Anteiso-C15:0 CoA Anteisopentadecanoyl-CoA + AMP + Diphosphate  (cytosol)
   Genes: Bacillus_pseudomycoides_Rock3_17__.RAST.CDS.4796 or Bacillus_pseudomycoides_Rock3_17__.RAST.CDS.6041 or Bacillus_pseudomycoides_Rock3_17__.RAST.CDS.4188 or Bacillus_pseudomycoides_Rock3_17__.RAST.CDS.900 or Bacillus_pseudomycoides_Rock3_17__.RAST.CDS.4011 or Bacillus_pseudomycoides_Rock3_17__.RAST.CDS.5452 or Bacillus_pseudomycoides_Rock3_17__.RAST.CDS.3058

96. fatty-acid--CoA ligase (ANTEISO17) (FACOALAI17), EC 6.2.1.3
   ATP + CoA + Fatty acid (Anteiso-C17:0) ⇌ fa12coa,Anteiso-C17:0 CoA Anteisoheptadecanoyl-CoA + AMP + Diphosphate  (cytosol)
   Genes: Bacillus_pseudomycoides_Rock3_17__.RAST.CDS.4796 or Bacillus_pseudomycoides_Rock3_17__.RAST.CDS.6041 or Bacillus_pseudomycoides_Rock3_17__.RAST.CDS.4188 or Bacillus_pseudomycoides_Rock3_17__.RAST.CDS.900 or Bacillus_pseudomycoides_Rock3_17__.RAST.CDS.4011 or Bacillus_pseudomycoides_Rock3_17__.RAST.CDS.5452 or Bacillus_pseudomycoides_Rock3_17__.RAST.CDS.3058

97. fatty-acid--CoA ligase (ISO14) (FACOALI14), EC 6.2.1.3
   ATP + CoA + Fatty acid (Iso-C14:0) ⇌ AMP + fa1coa,Iso-C14:0 CoA Isotetradecanoyl-CoA + Diphosphate  (cytosol)
   Genes: Bacillus_pseudomycoides_Rock3_17__.RAST.CDS.3058 or Bacillus_pseudomycoides_Rock3_17__.RAST.CDS.5452 or Bacillus_pseudomycoides_Rock3_17__.RAST.CDS.4011 or Bacillus_pseudomycoides_Rock3_17__.RAST.CDS.900 or Bacillus_pseudomycoides_Rock3_17__.RAST.CDS.4188 or Bacillus_pseudomycoides_Rock3_17__.RAST.CDS.6041 or Bacillus_pseudomycoides_Rock3_17__.RAST.CDS.4796

98. fatty-acid--CoA ligase (ISO15) (FACOALI15), EC 6.2.1.3
   ATP + CoA + Fatty acid (Iso-C15:0) ⇌ AMP + fa3coa,Iso-C15:0 CoA Isopentadecanoyl-CoA + Diphosphate  (cytosol)
   Genes: Bacillus_pseudomycoides_Rock3_17__.RAST.CDS.5452 or Bacillus_pseudomycoides_Rock3_17__.RAST.CDS.3058 or Bacillus_pseudomycoides_Rock3_17__.RAST.CDS.4011 or Bacillus_pseudomycoides_Rock3_17__.RAST.CDS.900 or Bacillus_pseudomycoides_Rock3_17__.RAST.CDS.6041 or Bacillus_pseudomycoides_Rock3_17__.RAST.CDS.4188 or Bacillus_pseudomycoides_Rock3_17__.RAST.CDS.4796

99. fatty-acid--CoA ligase (ISO16) (FACOALI16), EC 6.2.1.3
   ATP + CoA + Fatty acid (iso-C16:0) ⇌ AMP + fa6coa,Iso-C16:0 CoA Isohexadecanoyl-CoA + Diphosphate  (cytosol)
   Genes: Bacillus_pseudomycoides_Rock3_17__.RAST.CDS.4796 or Bacillus_pseudomycoides_Rock3_17__.RAST.CDS.6041 or Bacillus_pseudomycoides_Rock3_17__.RAST.CDS.4188 or Bacillus_pseudomycoides_Rock3_17__.RAST.CDS.900 or Bacillus_pseudomycoides_Rock3_17__.RAST.CDS.4011 or Bacillus_pseudomycoides_Rock3_17__.RAST.CDS.5452 or Bacillus_pseudomycoides_Rock3_17__.RAST.CDS.3058

100. fatty-acid--CoA ligase (ISO17) (FACOALI17), EC 6.2.1.3
   ATP + CoA + Fatty acid (Iso-C17:0) ⇌ AMP + fa11coa, Iso-C17:0 CoA Isoheptadecanoyl-CoA + Diphosphate  (cytosol)
   Genes: Bacillus_pseudomycoides_Rock3_17__.RAST.CDS.4188 or Bacillus_pseudomycoides_Rock3_17__.RAST.CDS.6041 or Bacillus_pseudomycoides_Rock3_17__.RAST.CDS.4796 or Bacillus_pseudomycoides_Rock3_17__.RAST.CDS.900 or Bacillus_pseudomycoides_Rock3_17__.RAST.CDS.4011 or Bacillus_pseudomycoides_Rock3_17__.RAST.CDS.3058 or Bacillus_pseudomycoides_Rock3_17__.RAST.CDS.5452

101. 3-hydroxyacyl-CoA dehydrogenase (acetoacetyl-CoA) (HACD1), EC 1.1.1.35
   Acetoacetyl-CoA + H+ + NADH ⇌ (S)-3-hydroxybutanoyl-CoA(4-) + NAD+  (cytosol)
   Genes: (Bacillus_pseudomycoides_Rock3_17__.RAST.CDS.4475 or Bacillus_pseudomycoides_Rock3_17__.RAST.CDS.4185) and Bacillus_pseudomycoides_Rock3_17__.RAST.CDS.4475

102. 3-hydroxyacyl-CoA dehydrogenase (3-oxohexanoyl-CoA) (HACD2), EC 1.1.1.35
   3-Oxohexanoyl-CoA + H+ + NADH ⇌ (S)-3-Hydroxyhexanoyl-CoA + NAD+  (cytosol)
   Genes: Bacillus_pseudomycoides_Rock3_17__.RAST.CDS.4475 and (Bacillus_pseudomycoides_Rock3_17__.RAST.CDS.4475 or Bacillus_pseudomycoides_Rock3_17__.RAST.CDS.4185)

103. 3-hydroxyacyl-CoA dehydrogenase (3-oxooctanoyl-CoA) (HACD3), EC 1.1.1.35
   3-Oxooctanoyl-CoA + H+ + NADH ⇌ (S)-3-Hydroxyoctanoyl-CoA + NAD+  (cytosol)
   Genes: Bacillus_pseudomycoides_Rock3_17__.RAST.CDS.4475 and (Bacillus_pseudomycoides_Rock3_17__.RAST.CDS.4185 or Bacillus_pseudomycoides_Rock3_17__.RAST.CDS.4475)

104. 3-hydroxyacyl-CoA dehydratase (3-hydroxyoctanoyl-CoA) (ECOAH3), EC 4.2.1.17
   (S)-3-Hydroxyoctanoyl-CoA ⇌ H2O + trans-Oct-2-enoyl-CoA  (cytosol)
   Genes: Bacillus_pseudomycoides_Rock3_17__.RAST.CDS.4009

105. 3-hydroxyacyl-CoA dehydrogenase (3-oxodecanoyl-CoA) (HACD4), EC 1.1.1.35
   3-Oxodecanoyl-CoA + H+ + NADH ⇌ (S)-3-Hydroxydecanoyl-CoA + NAD+  (cytosol)
   Genes: Bacillus_pseudomycoides_Rock3_17__.RAST.CDS.4475 and (Bacillus_pseudomycoides_Rock3_17__.RAST.CDS.4475 or Bacillus_pseudomycoides_Rock3_17__.RAST.CDS.4185)

106. 3-hydroxyacyl-CoA dehydratase (3-hydroxydecanoyl-CoA) (ECOAH4), EC 4.2.1.17
   (S)-3-Hydroxydecanoyl-CoA ⇌ trans-Dec-2-enoyl-CoA + H2O  (cytosol)
   Genes: Bacillus_pseudomycoides_Rock3_17__.RAST.CDS.4009

107. 3-hydroxyacyl-CoA dehydrogenase (3-oxododecanoyl-CoA) (HACD5), EC 1.1.1.35
   3-Oxododecanoyl-CoA + H+ + NADH ⇌ (S)-3-Hydroxydodecanoyl-CoA + NAD+  (cytosol)
   Genes: (Bacillus_pseudomycoides_Rock3_17__.RAST.CDS.4185 or Bacillus_pseudomycoides_Rock3_17__.RAST.CDS.4475) and Bacillus_pseudomycoides_Rock3_17__.RAST.CDS.4475

108. 3-hydroxyacyl-CoA dehydratase (3-hydroxydodecanoyl-CoA) (ECOAH5), EC 4.2.1.17
   (S)-3-Hydroxydodecanoyl-CoA ⇌ trans-Dodec-2-enoyl-CoA + H2O  (cytosol)
   Genes: Bacillus_pseudomycoides_Rock3_17__.RAST.CDS.4009

109. 3-hydroxyacyl-CoA dehydrogenase (3-oxotetradecanoyl-CoA) (HACD6), EC 1.1.1.35
   3-Oxotetradecanoyl-CoA + H+ + NADH ⇌ (S)-3-Hydroxytetradecanoyl-CoA + NAD+  (cytosol)
   Genes: (Bacillus_pseudomycoides_Rock3_17__.RAST.CDS.4185 or Bacillus_pseudomycoides_Rock3_17__.RAST.CDS.4475) and Bacillus_pseudomycoides_Rock3_17__.RAST.CDS.4475

110. 3-hydroxyacyl-CoA dehydratase (3-hydroxytetradecanoyl-CoA) (ECOAH6), EC 4.2.1.17
   (S)-3-Hydroxytetradecanoyl-CoA ⇌ H2O + trans-Tetradec-2-enoyl-CoA  (cytosol)
   Genes: Bacillus_pseudomycoides_Rock3_17__.RAST.CDS.4009

111. 3-hydroxyacyl-CoA dehydrogenase (3-oxohexadecanoyl-CoA) (HACD7), EC 1.1.1.35
   3-oxopalmitoyl-CoA(4-) + H+ + NADH ⇌ (S)-3-Hydroxyhexadecanoyl-CoA + NAD+  (cytosol)
   Genes: (Bacillus_pseudomycoides_Rock3_17__.RAST.CDS.4475 or Bacillus_pseudomycoides_Rock3_17__.RAST.CDS.4185) and Bacillus_pseudomycoides_Rock3_17__.RAST.CDS.4475

112. 3-hydroxyacyl-CoA dehydratase (3-hydroxyhexadecanoyl-CoA) (ECOAH7), EC 4.2.1.17
   (S)-3-Hydroxyhexadecanoyl-CoA ⇌ H2O + trans-Hexadec-2-enoyl-CoA  (cytosol)
   Genes: Bacillus_pseudomycoides_Rock3_17__.RAST.CDS.4009

113. 3-hydroxyadipyl-CoA dehydrogenase (NADH) (HADPCOADH3), EC 1.1.1.35
   (3S)-3-Hydroxyadipyl-CoA + NAD+ → H+ + NADH + 3-Oxoadipyl-CoA  (cytosol)
   Genes: (Bacillus_pseudomycoides_Rock3_17__.RAST.CDS.4475 or Bacillus_pseudomycoides_Rock3_17__.RAST.CDS.4185) and Bacillus_pseudomycoides_Rock3_17__.RAST.CDS.4475

114. beta-ketoacyl-ACP synthase (KAS14), EC 2.3.1.41
   Acetyl-ACP + H+ + Malonyl-[acyl-carrier protein] → acyl carrier protein + Acetoacetyl-ACP + CO2  (cytosol)
   Genes: (Bacillus_pseudomycoides_Rock3_17__.RAST.CDS.978 or Bacillus_pseudomycoides_Rock3_17__.RAST.CDS.2853) and Bacillus_pseudomycoides_Rock3_17__.RAST.CDS.979

115. 3-oxoacyl-[acyl-carrier-protein] reductase (n-C4:0) (3OAR40), EC 1.1.1.100
   Acetoacetyl-ACP + H+ + NADPH ⇌ (3R)-3-Hydroxyacyl-[acyl-carrier protein] + NADP+  (cytosol)
   Genes: Bacillus_pseudomycoides_Rock3_17__.RAST.CDS.3314 or Bacillus_pseudomycoides_Rock3_17__.RAST.CDS.1794 or Bacillus_pseudomycoides_Rock3_17__.RAST.CDS.3465 or Bacillus_pseudomycoides_Rock3_17__.RAST.CDS.4412 or Bacillus_pseudomycoides_Rock3_17__.RAST.CDS.2202 or Bacillus_pseudomycoides_Rock3_17__.RAST.CDS.2962 or Bacillus_pseudomycoides_Rock3_17__.RAST.CDS.4106 or Bacillus_pseudomycoides_Rock3_17__.RAST.CDS.920 or Bacillus_pseudomycoides_Rock3_17__.RAST.CDS.336 or Bacillus_pseudomycoides_Rock3_17__.RAST.CDS.1674

116. 3-hydroxyacyl-[acyl-carrier-protein] dehydratase (n-C4:0) (3HAD40), EC 4.2.1.59
   (3R)-3-Hydroxyacyl-[acyl-carrier protein] → But-2-enoyl-[acyl-carrier protein] + H2O  (cytosol)

117. enoyl-[acyl-carrier-protein] reductase (NADH) (n-C4:0) (EAR40x), EC 1.3.1.9
   But-2-enoyl-[acyl-carrier protein] + H+ + NADH → Butyryl-ACP (n-C4:0ACP) + NAD+  (cytosol)
   Genes: Bacillus_pseudomycoides_Rock3_17__.RAST.CDS.1025 or Bacillus_pseudomycoides_Rock3_17__.RAST.CDS.1007

118. 3-oxoacyl-[acyl-carrier-protein] synthase (n-C6:0) (3OAS60), EC 2.3.1.41
   Butyryl-ACP (n-C4:0ACP) + H+ + Malonyl-[acyl-carrier protein] → 3-Oxohexanoyl-[acyl-carrier protein] + acyl carrier protein + CO2  (cytosol)
   Genes: (Bacillus_pseudomycoides_Rock3_17__.RAST.CDS.978 or Bacillus_pseudomycoides_Rock3_17__.RAST.CDS.2853) and Bacillus_pseudomycoides_Rock3_17__.RAST.CDS.979

119. 3-oxoacyl-[acyl-carrier-protein] reductase (n-C6:0) (3OAR60), EC 1.1.1.100
   3-Oxohexanoyl-[acyl-carrier protein] + H+ + NADPH ⇌ (R)-3-Hydroxyhexanoyl-[acyl-carrier protein] + NADP+  (cytosol)
   Genes: Bacillus_pseudomycoides_Rock3_17__.RAST.CDS.336 or Bacillus_pseudomycoides_Rock3_17__.RAST.CDS.4106 or Bacillus_pseudomycoides_Rock3_17__.RAST.CDS.2962 or Bacillus_pseudomycoides_Rock3_17__.RAST.CDS.920 or Bacillus_pseudomycoides_Rock3_17__.RAST.CDS.1674 or Bacillus_pseudomycoides_Rock3_17__.RAST.CDS.3314 or Bacillus_pseudomycoides_Rock3_17__.RAST.CDS.1794 or Bacillus_pseudomycoides_Rock3_17__.RAST.CDS.2202 or Bacillus_pseudomycoides_Rock3_17__.RAST.CDS.4412 or Bacillus_pseudomycoides_Rock3_17__.RAST.CDS.3465

120. 3-hydroxyacyl-[acyl-carrier-protein] dehydratase (n-C6:0) (3HAD60), EC 4.2.1.59
   (R)-3-Hydroxyhexanoyl-[acyl-carrier protein] → H2O + trans-Hex-2-enoyl-[acyl-carrier protein]  (cytosol)

121. enoyl-[acyl-carrier-protein] reductase (NADH) (n-C6:0) (EAR60x), EC 1.3.1.9
   H+ + NADH + trans-Hex-2-enoyl-[acyl-carrier protein] → Hexanoyl-ACP (n-C6:0ACP) + NAD+  (cytosol)
   Genes: Bacillus_pseudomycoides_Rock3_17__.RAST.CDS.1007 or Bacillus_pseudomycoides_Rock3_17__.RAST.CDS.1025

122. 3-oxoacyl-[acyl-carrier-protein] synthase (n-C8:0) (3OAS80), EC 2.3.1.41
   H+ + Hexanoyl-ACP (n-C6:0ACP) + Malonyl-[acyl-carrier protein] → 3-Oxooctanoyl-[acyl-carrier protein] + acyl carrier protein + CO2  (cytosol)
   Genes: Bacillus_pseudomycoides_Rock3_17__.RAST.CDS.979 and (Bacillus_pseudomycoides_Rock3_17__.RAST.CDS.2853 or Bacillus_pseudomycoides_Rock3_17__.RAST.CDS.978)

123. 3-oxoacyl-[acyl-carrier-protein] reductase (n-C8:0) (3OAR80), EC 1.1.1.100
   3-Oxooctanoyl-[acyl-carrier protein] + H+ + NADPH ⇌ (R)-3-Hydroxyoctanoyl-[acyl-carrier protein] + NADP+  (cytosol)
   Genes: Bacillus_pseudomycoides_Rock3_17__.RAST.CDS.3314 or Bacillus_pseudomycoides_Rock3_17__.RAST.CDS.1794 or Bacillus_pseudomycoides_Rock3_17__.RAST.CDS.4412 or Bacillus_pseudomycoides_Rock3_17__.RAST.CDS.2202 or Bacillus_pseudomycoides_Rock3_17__.RAST.CDS.3465 or Bacillus_pseudomycoides_Rock3_17__.RAST.CDS.336 or Bacillus_pseudomycoides_Rock3_17__.RAST.CDS.2962 or Bacillus_pseudomycoides_Rock3_17__.RAST.CDS.4106 or Bacillus_pseudomycoides_Rock3_17__.RAST.CDS.920 or Bacillus_pseudomycoides_Rock3_17__.RAST.CDS.1674

124. 3-hydroxyacyl-[acyl-carrier-protein] dehydratase (n-C8:0) (3HAD80), EC 4.2.1.59
   (R)-3-Hydroxyoctanoyl-[acyl-carrier protein] → H2O + trans-Oct-2-enoyl-[acyl-carrier protein]  (cytosol)

125. enoyl-[acyl-carrier-protein] reductase (NADH) (n-C8:0) (EAR80x), EC 1.3.1.9
   H+ + NADH + trans-Oct-2-enoyl-[acyl-carrier protein] → NAD+ + Octanoyl-ACP (n-C8:0ACP)  (cytosol)
   Genes: Bacillus_pseudomycoides_Rock3_17__.RAST.CDS.1025 or Bacillus_pseudomycoides_Rock3_17__.RAST.CDS.1007

126. 3-oxoacyl-[acyl-carrier-protein] synthase (n-C10:0) (3OAS100), EC 2.3.1.41
   H+ + Malonyl-[acyl-carrier protein] + Octanoyl-ACP (n-C8:0ACP) → 3-Oxodecanoyl-[acyl-carrier protein] + acyl carrier protein + CO2  (cytosol)
   Genes: Bacillus_pseudomycoides_Rock3_17__.RAST.CDS.979 and (Bacillus_pseudomycoides_Rock3_17__.RAST.CDS.2853 or Bacillus_pseudomycoides_Rock3_17__.RAST.CDS.978)

127. 3-oxoacyl-[acyl-carrier-protein] reductase (n-C10:0) (3OAR100), EC 1.1.1.100
   3-Oxodecanoyl-[acyl-carrier protein] + H+ + NADPH ⇌ (R)-3-Hydroxydecanoyl-[acyl-carrier protein] + NADP+  (cytosol)
   Genes: Bacillus_pseudomycoides_Rock3_17__.RAST.CDS.4412 or Bacillus_pseudomycoides_Rock3_17__.RAST.CDS.3465 or Bacillus_pseudomycoides_Rock3_17__.RAST.CDS.2202 or Bacillus_pseudomycoides_Rock3_17__.RAST.CDS.3314 or Bacillus_pseudomycoides_Rock3_17__.RAST.CDS.1794 or Bacillus_pseudomycoides_Rock3_17__.RAST.CDS.1674 or Bacillus_pseudomycoides_Rock3_17__.RAST.CDS.2962 or Bacillus_pseudomycoides_Rock3_17__.RAST.CDS.4106 or Bacillus_pseudomycoides_Rock3_17__.RAST.CDS.920 or Bacillus_pseudomycoides_Rock3_17__.RAST.CDS.336

128. 3-hydroxyacyl-[acyl-carrier-protein] dehydratase (n-C10:0) (3HAD100), EC 4.2.1.59
   (R)-3-Hydroxydecanoyl-[acyl-carrier protein] → H2O + trans-Dec-2-enoyl-[acyl-carrier protein]  (cytosol)

129. enoyl-[acyl-carrier-protein] reductase (NADH) (n-C10:0) (EAR100x), EC 1.3.1.9
   H+ + NADH + trans-Dec-2-enoyl-[acyl-carrier protein] → Decanoyl-ACP (n-C10:0ACP) + NAD+  (cytosol)
   Genes: Bacillus_pseudomycoides_Rock3_17__.RAST.CDS.1007 or Bacillus_pseudomycoides_Rock3_17__.RAST.CDS.1025

130. 3-oxoacyl-[acyl-carrier-protein] synthase (n-C12:0) (3OAS120), EC 2.3.1.41
   Decanoyl-ACP (n-C10:0ACP) + H+ + Malonyl-[acyl-carrier protein] → 3-Oxododecanoyl-[acyl-carrier protein] + acyl carrier protein + CO2  (cytosol)
   Genes: (Bacillus_pseudomycoides_Rock3_17__.RAST.CDS.2853 or Bacillus_pseudomycoides_Rock3_17__.RAST.CDS.978) and Bacillus_pseudomycoides_Rock3_17__.RAST.CDS.979

131. 3-oxoacyl-[acyl-carrier-protein] reductase (n-C12:0) (3OAR120), EC 1.1.1.100
   3-Oxododecanoyl-[acyl-carrier protein] + H+ + NADPH ⇌ (R)-3-Hydroxydodecanoyl-[acyl-carrier protein] + NADP+  (cytosol)
   Genes: Bacillus_pseudomycoides_Rock3_17__.RAST.CDS.1674 or Bacillus_pseudomycoides_Rock3_17__.RAST.CDS.336 or Bacillus_pseudomycoides_Rock3_17__.RAST.CDS.920 or Bacillus_pseudomycoides_Rock3_17__.RAST.CDS.4106 or Bacillus_pseudomycoides_Rock3_17__.RAST.CDS.2962 or Bacillus_pseudomycoides_Rock3_17__.RAST.CDS.4412 or Bacillus_pseudomycoides_Rock3_17__.RAST.CDS.3465 or Bacillus_pseudomycoides_Rock3_17__.RAST.CDS.2202 or Bacillus_pseudomycoides_Rock3_17__.RAST.CDS.1794 or Bacillus_pseudomycoides_Rock3_17__.RAST.CDS.3314

132. 3-hydroxyacyl-[acyl-carrier-protein] dehydratase (n-C12:0) (3HAD120), EC 4.2.1.59
   (R)-3-Hydroxydodecanoyl-[acyl-carrier protein] → H2O + trans-Dodec-2-enoyl-[acyl-carrier protein]  (cytosol)

133. enoyl-[acyl-carrier-protein] reductase (NADH) (n-C12:0) (EAR120x), EC 1.3.1.9
   H+ + NADH + trans-Dodec-2-enoyl-[acyl-carrier protein] → Dodecanoyl-ACP (n-C12:0ACP) + NAD+  (cytosol)
   Genes: Bacillus_pseudomycoides_Rock3_17__.RAST.CDS.1007 or Bacillus_pseudomycoides_Rock3_17__.RAST.CDS.1025

134. 3-oxoacyl-[acyl-carrier-protein] synthase (n-C14:0) (3OAS140), EC 2.3.1.41
   Dodecanoyl-ACP (n-C12:0ACP) + H+ + Malonyl-[acyl-carrier protein] → 3-Oxotetradecanoyl-[acyl-carrier protein] + acyl carrier protein + CO2  (cytosol)
   Genes: (Bacillus_pseudomycoides_Rock3_17__.RAST.CDS.2853 or Bacillus_pseudomycoides_Rock3_17__.RAST.CDS.978) and Bacillus_pseudomycoides_Rock3_17__.RAST.CDS.979

135. 3-oxoacyl-[acyl-carrier-protein] reductase (n-C14:0) (3OAR140), EC 1.1.1.100
   3-Oxotetradecanoyl-[acyl-carrier protein] + H+ + NADPH ⇌ (R)-3-Hydroxytetradecanoyl-[acyl-carrier protein] + NADP+  (cytosol)
   Genes: Bacillus_pseudomycoides_Rock3_17__.RAST.CDS.3314 or Bacillus_pseudomycoides_Rock3_17__.RAST.CDS.1794 or Bacillus_pseudomycoides_Rock3_17__.RAST.CDS.4412 or Bacillus_pseudomycoides_Rock3_17__.RAST.CDS.2202 or Bacillus_pseudomycoides_Rock3_17__.RAST.CDS.3465 or Bacillus_pseudomycoides_Rock3_17__.RAST.CDS.336 or Bacillus_pseudomycoides_Rock3_17__.RAST.CDS.2962 or Bacillus_pseudomycoides_Rock3_17__.RAST.CDS.4106 or Bacillus_pseudomycoides_Rock3_17__.RAST.CDS.920 or Bacillus_pseudomycoides_Rock3_17__.RAST.CDS.1674

136. 3-hydroxyacyl-[acyl-carrier-protein] dehydratase (n-C14:0) (3HAD140), EC 4.2.1.59
   (R)-3-Hydroxytetradecanoyl-[acyl-carrier protein] → H2O + trans-Tetradec-2-enoyl-[acyl-carrier protein]  (cytosol)

137. enoyl-[acyl-carrier-protein] reductase (NADH) (n-C14:0) (EAR140x), EC 1.3.1.9
   H+ + NADH + trans-Tetradec-2-enoyl-[acyl-carrier protein] → Myristoyl-ACP (n-C14:0ACP) + NAD+  (cytosol)
   Genes: Bacillus_pseudomycoides_Rock3_17__.RAST.CDS.1007 or Bacillus_pseudomycoides_Rock3_17__.RAST.CDS.1025

138. 3-oxoacyl-[acyl-carrier-protein] synthase (n-C16:0) (3OAS160), EC 2.3.1.41
   H+ + Malonyl-[acyl-carrier protein] + Myristoyl-ACP (n-C14:0ACP) → 3-Oxohexadecanoyl-[acyl-carrier protein] + acyl carrier protein + CO2  (cytosol)
   Genes: (Bacillus_pseudomycoides_Rock3_17__.RAST.CDS.978 or Bacillus_pseudomycoides_Rock3_17__.RAST.CDS.2853) and Bacillus_pseudomycoides_Rock3_17__.RAST.CDS.979

139. 3-oxoacyl-[acyl-carrier-protein] reductase (n-C16:0) (3OAR160), EC 1.1.1.100
   3-Oxohexadecanoyl-[acyl-carrier protein] + H+ + NADPH ⇌ R-3-hydroxypalmitoyl-[acyl-carrier protein] + NADP+  (cytosol)
   Genes: Bacillus_pseudomycoides_Rock3_17__.RAST.CDS.1674 or Bacillus_pseudomycoides_Rock3_17__.RAST.CDS.336 or Bacillus_pseudomycoides_Rock3_17__.RAST.CDS.920 or Bacillus_pseudomycoides_Rock3_17__.RAST.CDS.4106 or Bacillus_pseudomycoides_Rock3_17__.RAST.CDS.2962 or Bacillus_pseudomycoides_Rock3_17__.RAST.CDS.4412 or Bacillus_pseudomycoides_Rock3_17__.RAST.CDS.3465 or Bacillus_pseudomycoides_Rock3_17__.RAST.CDS.2202 or Bacillus_pseudomycoides_Rock3_17__.RAST.CDS.1794 or Bacillus_pseudomycoides_Rock3_17__.RAST.CDS.3314

140. 3-hydroxyacyl-[acyl-carrier-protein] dehydratase (n-C16:0) (3HAD160), EC 4.2.1.59
   R-3-hydroxypalmitoyl-[acyl-carrier protein] → H2O + trans-Hexadec-2-enoyl-[acyl-carrier protein]  (cytosol)

141. enoyl-[acyl-carrier-protein] reductase (NADH) (n-C16:0) (EAR160x), EC 1.3.1.9
   H+ + NADH + trans-Hexadec-2-enoyl-[acyl-carrier protein] → NAD+ + Palmitoyl-ACP (n-C16:0ACP)  (cytosol)
   Genes: Bacillus_pseudomycoides_Rock3_17__.RAST.CDS.1025 or Bacillus_pseudomycoides_Rock3_17__.RAST.CDS.1007

142. 3-oxoacyl-[acyl-carrier-protein] synthase (n-C18:0) (3OAS180), EC 2.3.1.41
   H+ + Malonyl-[acyl-carrier protein] + Palmitoyl-ACP (n-C16:0ACP) → 3-Oxooctadecanoyl-[acyl-carrier protein] + acyl carrier protein + CO2  (cytosol)
   Genes: (Bacillus_pseudomycoides_Rock3_17__.RAST.CDS.978 or Bacillus_pseudomycoides_Rock3_17__.RAST.CDS.2853) and Bacillus_pseudomycoides_Rock3_17__.RAST.CDS.979

143. 3-oxoacyl-[acyl-carrier-protein] reductase (n-C18:0) (3OAR180), EC 1.1.1.100
   3-Oxooctadecanoyl-[acyl-carrier protein] + H+ + NADPH ⇌ (R)-3-Hydroxyoctadecanoyl-[acyl-carrier protein] + NADP+  (cytosol)
   Genes: Bacillus_pseudomycoides_Rock3_17__.RAST.CDS.3465 or Bacillus_pseudomycoides_Rock3_17__.RAST.CDS.4412 or Bacillus_pseudomycoides_Rock3_17__.RAST.CDS.2202 or Bacillus_pseudomycoides_Rock3_17__.RAST.CDS.1794 or Bacillus_pseudomycoides_Rock3_17__.RAST.CDS.3314 or Bacillus_pseudomycoides_Rock3_17__.RAST.CDS.1674 or Bacillus_pseudomycoides_Rock3_17__.RAST.CDS.920 or Bacillus_pseudomycoides_Rock3_17__.RAST.CDS.4106 or Bacillus_pseudomycoides_Rock3_17__.RAST.CDS.2962 or Bacillus_pseudomycoides_Rock3_17__.RAST.CDS.336

144. 3-hydroxyacyl-[acyl-carrier-protein] dehydratase (n-C18:0) (3HAD180), EC 4.2.1.59
   (R)-3-Hydroxyoctadecanoyl-[acyl-carrier protein] → H2O + trans-octadec-2-enoyl-[acyl-carrier protein]  (cytosol)

145. enoyl-[acyl-carrier-protein] reductase (NADH) (n-C18:0) (EAR180x), EC 1.3.1.9
   H+ + NADH + trans-octadec-2-enoyl-[acyl-carrier protein] → NAD+ + Octadecanoyl-ACP (n-C18:0ACP)  (cytosol)
   Genes: Bacillus_pseudomycoides_Rock3_17__.RAST.CDS.1025 or Bacillus_pseudomycoides_Rock3_17__.RAST.CDS.1007

146. enoyl-[acyl-carrier-protein] reductase (NADPH) (n-C18:0) (EAR180y), EC 1.3.1.10
   H+ + NADPH + trans-octadec-2-enoyl-[acyl-carrier protein] → NADP+ + Octadecanoyl-ACP (n-C18:0ACP)  (cytosol)
   Genes: Bacillus_pseudomycoides_Rock3_17__.RAST.CDS.2650

147. enoyl-[acyl-carrier-protein] reductase (NADPH) (n-C16:0) (EAR160y), EC 1.3.1.10
   H+ + NADPH + trans-Hexadec-2-enoyl-[acyl-carrier protein] → NADP+ + Palmitoyl-ACP (n-C16:0ACP)  (cytosol)
   Genes: Bacillus_pseudomycoides_Rock3_17__.RAST.CDS.2650

148. enoyl-[acyl-carrier-protein] reductase (NADPH) (n-C14:0) (EAR140y), EC 1.3.1.10
   H+ + NADPH + trans-Tetradec-2-enoyl-[acyl-carrier protein] → Myristoyl-ACP (n-C14:0ACP) + NADP+  (cytosol)
   Genes: Bacillus_pseudomycoides_Rock3_17__.RAST.CDS.2650

149. enoyl-[acyl-carrier-protein] reductase (NADPH) (n-C12:0) (EAR120y), EC 1.3.1.10
   H+ + NADPH + trans-Dodec-2-enoyl-[acyl-carrier protein] → Dodecanoyl-ACP (n-C12:0ACP) + NADP+  (cytosol)
   Genes: Bacillus_pseudomycoides_Rock3_17__.RAST.CDS.2650

150. enoyl-[acyl-carrier-protein] reductase (NADPH) (n-C10:0) (EAR100y), EC 1.3.1.10
   H+ + NADPH + trans-Dec-2-enoyl-[acyl-carrier protein] → Decanoyl-ACP (n-C10:0ACP) + NADP+  (cytosol)
   Genes: Bacillus_pseudomycoides_Rock3_17__.RAST.CDS.2650

151. enoyl-[acyl-carrier-protein] reductase (NADPH) (n-C8:0) (EAR80y), EC 1.3.1.10
   H+ + NADPH + trans-Oct-2-enoyl-[acyl-carrier protein] → NADP+ + Octanoyl-ACP (n-C8:0ACP)  (cytosol)
   Genes: Bacillus_pseudomycoides_Rock3_17__.RAST.CDS.2650

152. enoyl-[acyl-carrier-protein] reductase (NADPH) (n-C6:0) (EAR60y), EC 1.3.1.10
   H+ + NADPH + trans-Hex-2-enoyl-[acyl-carrier protein] → Hexanoyl-ACP (n-C6:0ACP) + NADP+  (cytosol)
   Genes: Bacillus_pseudomycoides_Rock3_17__.RAST.CDS.2650

153. enoyl-[acyl-carrier-protein] reductase (NADPH) (n-C4:0) (EAR40y), EC 1.3.1.10
   But-2-enoyl-[acyl-carrier protein] + H+ + NADPH → Butyryl-ACP (n-C4:0ACP) + NADP+  (cytosol)
   Genes: Bacillus_pseudomycoides_Rock3_17__.RAST.CDS.2650